Membrane Lipid Metabolism in an organism or community that the file does not name
Subsystem of SRR9274663.asm1 (Gibbons-Lab/2021_microbiome_course_data), a genome-scale metabolic model of an organism or community that the file does not name. It holds 15 reactions and 11 genes.
The model file names no subsystems; reactions are grouped by the subsystem or pathway that their identifiers have in BiGG, VMH, KEGG or MetaCyc, so a group may be only a fragment of its pathway.

reaction | equation | compartment | EC | gene rule | PMID
Acetyl-CoA carboxylase | Acetyl-CoA + ATP + Bicarbonate => ADP + H+ + Malonyl CoA + Phosphate | cytosol | 6.4.1.2 | k141_15_36 or k141_23_40 or k141_56_47 or k141_56_49 or (k141_0_117 and k141_56_47) or (k141_15_36 and k141_56_47) or (k141_56_47 and k141_56_49) or (k141_56_48 and k141_56_49) | -
Malonyl-CoA-ACP transacylase | Acyl carrier protein + Malonyl CoA <=> CoA + Malonyl-[acyl-carrier protein] | cytosol | 2.3.1.-, 2.3.1.0, 2.3.1.39, 2.3.1.85, 2.3.1.86 | k141_11_12 or (k141_11_12 and k141_141_151) | -
Acyl-CoA dehydrogenase (hexanoyl-CoA) | FAD + Hexanoyl-CoA (n-C6:0CoA) <=> FADH2 + Trans-Hex-2-enoyl-CoA | cytosol | 1.3.99.3 | k141_71_52 | -
Acyl-CoA dehydrogenase (octanoyl-CoA) | FAD + Octanoyl-CoA (n-C8:0CoA) <=> FADH2 + Trans-Oct-2-enoyl-CoA | cytosol | 1.3.3.6, 1.3.8.7, 1.3.8.8, 1.3.99.-, 1.3.99.3 | k141_71_52 | -
Acyl-CoA dehydrogenase (decanoyl-CoA) | Decanoyl-CoA (n-C10:0CoA) + FAD <=> Trans-Dec-2-enoyl-CoA + FADH2 | cytosol | 1.3.99.3 | k141_71_52 | -
Acyl-CoA dehydrogenase (dodecanoyl-CoA) | Dodecanoyl-CoA (n-C12:0CoA) + FAD <=> Trans-Dodec-2-enoyl-CoA + FADH2 | cytosol | 1.3.3.6, 1.3.8.7, 1.3.8.8, 1.3.99.-, 1.3.99.3 | k141_71_52 | -
Acyl-CoA dehydrogenase (tetradecanoyl-CoA) | FAD + Tetradecanoyl-CoA (n-C14:0CoA) <=> FADH2 + Trans-Tetradec-2-enoyl-CoA | cytosol | 1.3.3.6, 1.3.8.7, 1.3.8.8, 1.3.8.9, 1.3.99.-, 1.3.99.3 | k141_71_52 | -
3-cis-2-trans-enoyl-CoA isomerase | Tetradecenoyl-CoA (n-C14:1CoA) <=> Trans-Tetradec-2-enoyl-CoA | cytosol | 5.3.3.8 | - | -
Acyl-CoA dehydrogenase (hexadecanoyl-CoA) | FAD + Palmitoyl-CoA (n-C16:0CoA) <=> FADH2 + Trans-Hexadec-2-enoyl-CoA | cytosol | 1.3.3.6, 1.3.8.7, 1.3.8.8, 1.3.8.9, 1.3.99.-, 1.3.99.3 | k141_71_52 | -
Acyl-CoA dehydrogenase (octadecanoyl-CoA) | FAD + Stearoyl-CoA (n-C18:0CoA) <=> FADH2 + Trans-Octadec-2-enoyl-CoA | cytosol | - | k141_71_52 | -
Acetyl-CoA C-acyltransferase (3-oxovaleryl-CoA) | Acetyl-CoA + Propanoyl-CoA <=> 3-Ocopentanoyl-CoA + CoA | cytosol | - | - | -
3-hydroxyacyl-CoA dehydrogenase (3-hydroxyacyl-CoA dehydrogenase (3-oxovaleryl-CoA)) | 3-Ocopentanoyl-CoA + H+ + NADH <=> 3-Hydroxypentoyl-CoA + NAD+ | cytosol | - | - | -
Acetyl-CoA C-acyltransferase (butanoyl-CoA) (r) | Acetyl-CoA + Butanoyl-CoA <=> 3-Oxohexanoyl-CoA + CoA | cytosol | 2.3.1.16, 2.3.1.9 | - | -
Acyl-CoA dehydrogenase (butanoyl-CoA) | Butanoyl-CoA + FAD => Crotonoyl-CoA + FADH2 | cytosol | 1.3.3.6, 1.3.8.1, 1.3.8.7, 1.3.99.-, 1.3.99.3 | k141_71_52 | -
Acyl-CoA dehydrogenase (butanoyl-CoA) | Crotonoyl-CoA + FADH2 => Butanoyl-CoA + FAD | cytosol | - | k141_71_49 or k141_71_50 or k141_71_52 | -